Nucleotides in an organism or community that the file does not name
Subsystem of SRR9275410.asm1 (Gibbons-Lab/2021_microbiome_course_data), a genome-scale metabolic model of an organism or community that the file does not name. It holds 3 reactions and 1 gene.
The model file names no subsystems; reactions are grouped by the subsystem or pathway that their identifiers have in BiGG, VMH, KEGG or MetaCyc, so a group may be only a fragment of its pathway.

1. Adenylate kinase (d form)
   DAMP + DATP ⇌ 2 DADP  (cytosol)
   Genes: k141_52_27

2. Adenylate kinase
   CMP + CTP ⇌ 2 CDP  (cytosol)
   Genes: k141_52_27

3. Adenylate kinase
   CTP + DCMP ⇌ CDP + DCDP  (cytosol)
   Genes: k141_52_27